Shewanella_halifaxensis_HAW-EB4_SEED_model (yw595/SEED): genome-scale metabolic model of Shewanella halifaxensis
File Seed458817.7.xml in the GitHub repository yw595/SEED.

The model has 1307 reactions, 1190 metabolites and 865 genes. Metabolites by compartment: cytosol 1005, extracellular 185.

Subsystems (reactions, genes):
- Reactions with no subsystem: 632, 320
- Exchange and demand reactions: 93, 0
- Purine conversions: 34, 26
- pyrimidine conversions: 29, 20
- Fatty Acid Biosynthesis FASII: 27, 17
- Methionine Biosynthesis: 19, 15
- Folate Biosynthesis: 19, 16
- TCA Cycle: 15, 19
- Branched-Chain Amino Acid Biosynthesis: 15, 12
- KDO2-Lipid A biosynthesis: 14, 14
- Heme and Siroheme Biosynthesis: 13, 12
- De Novo Purine Biosynthesis: 12, 11
- Pyridoxin (Vitamin B6) Biosynthesis: 10, 9
- Leucine Degradation and HMG-CoA Metabolism: 10, 13
- Mevalonate Branch of Isoprenoid Biosynthesis: 9, 8
- Histidine Biosynthesis: 9, 8
- Glutamine, Glutamate, Aspartate and Asparagine Biosynthesis: 9, 12
- Tryptophan synthesis: 9, 7
- Formaldehyde assimilation: Ribulose monophosphate pathway: 9, 8
- Coenzyme A Biosynthesis: 9, 8
- Ubiquinone Biosynthesis: 8, 9
- Arginine and Ornithine Degradation: 8, 9
- Isoleucine degradation: 8, 19
- Pterin biosynthesis: 8, 4
- Riboflavin, FMN and FAD metabolism: 8, 8
- Valine degradation: 8, 15
- n-Phenylalkanoic acid degradation: 8, 13
- Arginine Biosynthesis: 7, 8
- Common Pathway For Synthesis of Aromatic Compounds (DAHP synthase to chorismate): 7, 11
- NAD and NADP cofactor biosynthesis global: 7, 7
- Coenzyme B12 biosynthesis: 7, 4
- Glycerol and Glycerol-3-phosphate Uptake and Utilization: 7, 6
- Lysine Biosynthesis DAP Pathway: 7, 7
- Menaquinone and Phylloquinone Biosynthesis: 7, 7
- Proline, 4-hydroxyproline uptake and utilization: 6, 4
- Glycolysis and Gluconeogenesis: 6, 7
- Methylcitrate cycle: 6, 5
- Inorganic Sulfur Assimilation: 6, 9
- Pyruvate metabolism I: anaplerotic reactions, PEP: 6, 8
- Cobalamin synthesis: 6, 6
- Deoxyribose and Deoxynucleoside Catabolism: 6, 6
- Pyruvate Alanine Serine Interconversions: 6, 5
- Pentose phosphate pathway: 5, 4
- Sialic Acid Metabolism: 5, 4
- Pyruvate metabolism II: acetyl-CoA, acetogenesis from pyruvate: 5, 11
- Proline Synthesis: 5, 4
- Polyamine Metabolism: 5, 6
- Thiamin biosynthesis: 5, 3
- MLST: 5, 5
- Fermentations: Mixed acid: 4, 9
- dTDP-rhamnose synthesis: 4, 9
- Lactose and Galactose Uptake and Utilization: 4, 4
- LOS core oligosaccharide biosynthesis: 4, 3
- Biotin biosynthesis: 4, 4
- Histidine Degradation: 4, 4
- Threonine and Homoserine Biosynthesis: 4, 5
- Threonine degradation: 3, 3
- Acetyl-CoA fermentation to Butyrate: 3, 4
- Inositol catabolism: 3, 2
- Aromatic amino acid degradation: 3, 4
- Serine Biosynthesis: 3, 6
- Alanine biosynthesis: 3, 5
- Glycine cleavage system: 3, 4
- Fermentations: Lactate: 3, 2
- Glycerolipid and Glycerophospholipid Metabolism in Bacteria: 3, 11
- Macromolecule biosynthesis: 3, 101
- Ribitol, Xylitol, Arabitol, Mannitol and Sorbitol utilization: 2, 2
- Chitin and N-acetylglucosamine utilization: 2, 2
- Siderophore enterobactin biosynthesis and ferric enterbactin transport: 2, 2
- Butanol Biosynthesis: 2, 7
- Isoprenoid Biosynthesis: 2, 1
- Teichoic and lipoteichoic acids biosynthesis: 2, 2
- Methylglyoxal Metabolism: 2, 2
- Protection from Reactive Oxygen Species: 2, 4
- Phenylalanine and Tyrosine Branches from Chorismate: 2, 1
- Threonine anaerobic catabolism gene cluster: 2, 3
- Glyoxylate bypass: 2, 3
- Methionine Salvage: 2, 1
- Choline and Betaine Uptake and Betaine Biosynthesis: 2, 1
- Catechol branch of beta-ketoadipate pathway: 2, 5
- D-ribose utilization: 2, 2
- Carotenoids: 2, 2
- One-carbon metabolism by tetrahydropterines: 2, 2
- Glutathione synthesis: 2, 4
- Serine-glyoxylate cycle: 2, 3
- Methicillin resistance in Staphylococci: 1, 1
- Lysine degradation: 1, 1
- Protein Acetylation and Deacetylation in Bacteria: 1, 1
- Di-Inositol-Phosphate biosynthesis: 1, 1
- D-Galacturonate Utilization: 1, 1
- Calvin-Benson cycle: 1, 1
- Lipid A-Ara4N pathway ( Polymyxin resistance ): 1, 1
- Glu-tRNA(Gln) transamidation: 1, 1
- Glycolate, glyoxylate interconversions: 1, 1
- Biphenyl Degradation: 1, 1
- Chorismate Synthesis: 1, 2
- tRNA modification Archaea Henri: 1, 1
- Beta-Glucoside Metabolism: 1, 1
- Nudix proteins (nucleoside triphosphate hydrolases): 1, 2
- N-linked Glycosylation in Bacteria: 1, 1
- Sucrose Metabolism: 1, 1
- Fructooligosaccharides(FOS) and Raffinose Utilization: 1, 1
- Phenylalanine synthesis: 1, 1
- Propanediol utilization: 1, 2
- Formate dehydrogenase: 1, 7
- tRNA processing: 1, 11
- D-galactarate, D-glucarate and D-glycerate catabolism: 1, 1
- Entner-Doudoroff Pathway: 1, 1
- Terminal cytochrome C oxidases: 1, 7
- Protocatechuate branch of beta-ketoadipate pathway: 1, 1
- Urea decomposition: 1, 3
- Glyoxylate Synthesis: 1, 1

Biomass reaction Biomass: 34.7965 H2O + 40.1701 ATP + 0.00556904 NAD + 0.00556904 NADP + 0.00556904 CoA + 0.00556904 FAD + 0.00556904 Pyridoxal phosphate + 0.00556904 S-Adenosyl-L-methionine + 0.256013 L-Glutamate + 0.00556904 Mn2+ + 0.595803 Glycine + 0.00556904 Zn2+ + 0.500058 L-Alanine + 0.209101 GTP + 0.333546 L-Lysine + 0.234679 L-Aspartate + 0.00556904 Sulfate + 0.288275 L-Arginine + 0.129877 CTP + 0.256013 L-Glutamine + 0.209702 L-Serine + 0.00556904 Cu2+ + 0.149341 L-Methionine + 0.140267 UTP + 0.00556904 Ca2+ + 0.0551573 L-Tryptophan + 0.180562 L-Phenylalanine + 0.134251 L-Tyrosine + 0.0889802 L-Cysteine + 0.00556904 Cl- + 0.438657 L-Leucine + 0.0235027 dATP + 0.0926226 L-Histidine + 0.215426 L-Proline + 0.234679 L-Asparagine + 0.00556904 Co2+ + 0.411598 L-Valine + 0.246647 L-Threonine + 0.00556904 Calomide + 0.00556904 K+ + 0.00556904 Riboflavin + 0.00556904 Mg_Mg + 0.00556904 Spermidine + 0.282551 L-Isoleucine + 0.0235027 TTP + 0.0290879 Bactoprenyl diphosphate + 0.00556904 Fe2+ + 0.00556904 fe3 + 0.00556904 ACP + 0.00556904 2-Demethylmenaquinone 8 + 0.0290879 core oligosaccharide lipid A + 0.00556904 Menaquinone 8 + 0.010648 phosphatidylethanolamine dioctadecanoyl + 0.010648 Phosphatidylglycerol dioctadecanoyl + 0.0290879 Peptidoglycan polymer (n subunits) + 0.010648 Diisoheptadecanoylphosphatidylethanolamine + 0.010648 Dianteisoheptadecanoylphosphatidylethanolamine + 0.010648 Diisoheptadecanoylphosphatidylglycerol + 0.010648 Dianteisoheptadecanoylphosphatidylglycerol + 0.010648 Stearoylcardiolipin (B. subtilis) + 0.010648 Isoheptadecanoylcardiolipin (B. subtilis) + 0.010648 Anteisoheptadecanoylcardiolipin (B. subtilis) + Protein biosynthesis + DNA replication + RNA transcription => 40 ADP + 39.9944 Phosphate + 0.602377 PPi + 40 H+ + 0.00556904 Dimethylbenzimidazole + 0.00556904 Cobinamide + Biomass + 0.00556904 apo-ACP + 0.0290879 Peptidoglycan polymer (n-1 subunits)